One subsystem of SRR9220275.asm1 (Gibbons-Lab/2021_microbiome_course_data), a genome-scale metabolic model of an organism or community that the file does not name: 16 reactions and 15 genes.
The model file names no subsystems; reactions are grouped by the subsystem or pathway that their identifiers have in BiGG, VMH, KEGG or MetaCyc, so a group may be only a fragment of its pathway.

1. Alcohol dehydrogenase (butanol) NADP depnedent, EC 1.1.1.-, 1.1.1.1, 1.1.1.188, 1.1.1.2, 1.1.1.21
   Butanol + NADP+ -> Butanal + H+ + NADPH  (cytosol)
   Genes: k141_66_43
   KEGG R03545; MetaNetX MNXR95729

2. Butanol synthase, EC 1.1.1.-
   Butanal + H+ + NADH <-> 1-Butanol + NAD+  (cytosol)
   Genes: k141_24_37 or k141_26_193 or k141_66_43
   Rhea 33199, 33200; KEGG R03544; MetaNetX MNXR95728

3. Butanol synthase (NADPH), EC 1.1.1.-, 1.1.1.1, 1.1.1.188, 1.1.1.2, 1.1.1.21
   Butanal + H+ + NADPH -> 1-Butanol + NADP+  (cytosol)
   Genes: k141_4_15 or k141_66_43
   KEGG R03545; MetaNetX MNXR95729

4. 3-HYDROXYBUTYRATE-DEHYDROGENASE-RXN, EC 1.1.1.30
   (R)-3-Hydroxybutanoate + NAD+ <-> Acetoacetate + H+ + NADH  (cytosol)
   Genes: k141_45_20 or k141_66_112
   Rhea 20521, 20522; KEGG R01361; MetaNetX MNXR96232

5. BNOCA
   Butanoyl-CoA + H+ + NADPH -> Butanal + CoA + NADP+  (cytosol)
   Genes: k141_66_43

6. Butyryl-coA reductase (NADH), EC 1.2.1.10, 1.2.1.57, 1.2.1.87
   Butanoyl-CoA + H+ + NADH -> Butanal + CoA + NAD+  (cytosol)
   Genes: k141_66_43
   Rhea 22968, 22969; KEGG R01172; MetaNetX MNXR96320

7. R R  butanediol dehydrogenase, EC 1.1.1.4
   R R 2 3 Butanediol + NAD+ <-> R Acetoin + H+ + NADH  (cytosol)
   Genes: k141_24_64 or k141_43_3
   MetaNetX MNXR96327

8. Acetoin dehydrogenase, EC 1.1.1.303
   R Acetoin + NAD+ -> Diacetyl + H+ + NADH  (cytosol)
   Genes: k141_45_20
   Rhea 22900, 22901; KEGG R02855; MetaNetX MNXR95419

9. ACTD_1
   Diacetyl + NADH + H+ -> R Acetoin + NAD+  (cytosol)
   Genes: k141_39_116

10. Acetoin dehydrogenase
   R Acetoin + NADP+ -> Diacetyl + H+ + NADPH  (cytosol)
   Genes: k141_45_20
   KEGG R02856; MetaNetX MNXR95421

11. SAOR
   Diacetyl + NADH + H+ -> S-acetoin + NAD+  (cytosol)
   Genes: k141_39_116

12. AAAN
   Acetaldehyde + Acetyl-CoA + H+ + NADH <-> S-acetoin + CoA + NAD+  (cytosol)
   Genes: k141_12_9 and k141_70_55 and k141_70_56

13. Butyrate kinase, EC 2.7.2.7
   ATP + Butyrate (n-C4:0) <-> ADP + Butanoyl phosphate  (cytosol)
   MetaNetX MNXR96349

14. Phosphate butyryltransferase, EC 2.3.1.19
   Butanoyl-CoA + Phosphate <-> Butanoyl phosphate + CoA  (cytosol)
   Genes: k141_26_95
   Rhea 20892, 20893; KEGG R01174; MetaNetX MNXR102390

15. HCO3 equilibration reaction, EC 4.2.1.1
   CO2 + H2O <-> H+ + Bicarbonate  (cytosol)
   Genes: k141_39_258 (can also be spontaneous)
   Rhea 10748, 10749; KEGG R00132, R10092; MetaNetX MNXR100482

16. HMGL_2
   Hydroxymethylglutaryl CoA -> Acetoacetate + Acetyl-CoA  (cytosol)
   Genes: k141_83_132

Genes: k141_12_9, k141_70_55, k141_70_56, k141_45_20, k141_39_116, k141_66_43, k141_66_112, k141_24_64, k141_43_3, k141_24_37, k141_26_193, k141_4_15, k141_39_258, k141_83_132, k141_26_95

Subsystem: Butanoate metabolism